blankName (saracardoso/Metabolic_Models): Pantothenate and CoA biosynthesis
Organism: Homo sapiens
19 reactions and 15 genes.

- ATP + pantetheine => ADP + H+ + phosphopantetheine in the mitochondria. MAR04715 (EC 2.7.1.33, 2.7.1.34), encoded by PANK3 or PANK2 or PANK1 or PANK4. PMID 13163064, 15105273, 15659606. KEGG R02971; MetaNetX MNXR95885. Closed in the default model.
- ATP + H+ + phosphopantetheine => dephospho-CoA + PPi in the mitochondria. MAR04734 (EC 2.7.7.3), encoded by COASY. PMID 11923312, 11994049, 13163064, 15893380. KEGG R03035; MetaNetX MNXR95892. Closed in the default model.
- ATP + dephospho-CoA => ADP + CoA + H+ in the mitochondria. MAR04058 (EC 2.7.1.24), encoded by COASY. PMID 11923312, 11994049, 13163064, 15893380. KEGG R00130; MetaNetX MNXR97762. Closed in the default model.
- (R)-4-phosphopantothenoyl-cysteine + ADP + H+ => ATP + N-pantothenoylcysteine in the mitochondria. MAR04731 (EC 2.7.1.33), encoded by PANK3 or PANK2 or PANK1 or PANK4. PMID 10625688, 13630913, 15105273, 15659606, 16040613. KEGG R04391; MetaNetX MNXR95866. Closed in the default model.
- (R)-4-phosphopantothenoyl-cysteine + H+ => CO2 + phosphopantetheine in the mitochondria. MAR04733 (EC 4.1.1.36), encoded by PPCDC. PMID 11923312, 13630913, 15893380, 4459135, 6061681. Rhea 16794, 16793; KEGG R03269; MetaNetX MNXR103098. Closed in the default model.
- CoA + H2O => dephospho-CoA + Pi in the lysosome. MAR07731 (EC 3.1.3.2), encoded by ACP2. MetaNetX MNXR101016. Closed in the default model.
- ATP + dephospho-CoA => ADP + CoA + H+ in the cytosol. MAR03871 (EC 2.7.1.24), encoded by COASY. PMID 11923312, 11994049, 13163064, 15893380. KEGG R00130; MetaNetX MNXR97762.
- [ACP] + H2O => apo-[ACP] + H+ + phosphopantetheine in the cytosol. MAR04498 (EC 3.1.4.14), no gene assigned. PMID 220505, 5671058. KEGG R01623; MetaNetX MNXR107094, MNXR95411.
- apo-[ACP] + CoA => [ACP] + H+ + PAP in the cytosol. MAR04500 (EC 2.7.8.-), encoded by AASDHPPT. PMID 12815048, 4561013. KEGG R01625; MetaNetX MNXR107095, MNXR95403.
- ATP + H+ + phosphopantetheine <=> dephospho-CoA + PPi in the cytosol. MAR04727 (EC 2.7.7.3), encoded by COASY. PMID 11923312, 11994049, 13163064, 15893380. KEGG R03035; MetaNetX MNXR95892.
- dephospho-CoA + H2O => AMP + 2 H+ + phosphopantetheine in the cytosol. MAR04732 (EC 3.6.1.9), encoded by ENPP3 or ENPP1. PMID 11579996, 11946484. KEGG R03036; MetaNetX MNXR97763. Closed in the default model.
- H2O + phosphopantetheine => pantetheine + Pi in the cytosol. MAR08792, no gene assigned. KEGG R10748; MetaNetX MNXR102343.
- ATP + pantetheine => ADP + H+ + phosphopantetheine in the cytosol. MAR04714 (EC 2.7.1.33, 2.7.1.34), encoded by PANK3 or PANK2 or PANK1 or PANK4. PMID 13163064, 15105273, 15659606. KEGG R02971; MetaNetX MNXR95885. Closed in the default model.
- H2O + pantetheine <=> cysteamine + pantothenate in the cytosol. MAR04717 (EC 3.5.1.92), encoded by VNN1 or VNN2. PMID 13163064. KEGG R02973; MetaNetX MNXR103049.
- ATP + pantothenate => ADP + D-4-phosphopantothenate + H+ in the cytosol. MAR04718 (EC 2.7.1.33), encoded by PANK3 or PANK2 or PANK1 or PANK4. PMID 10625688, 11923312, 13630913, 15105273, 15659606, 15893380, 16040613, 17242360, 2995137, 2999132, 4337331, 7084227. KEGG R03018; MetaNetX MNXR103050.
- CTP + cysteine + D-4-phosphopantothenate => (R)-4-phosphopantothenoyl-cysteine + CMP + H+ + PPi in the cytosol. MAR04723 (EC 6.3.2.5), encoded by PPCS. PMID 11923312, 12906824, 15893380. KEGG R04231; MetaNetX MNXR103119.
- (R)-4-phosphopantothenoyl-cysteine + H+ => CO2 + phosphopantetheine in the cytosol. MAR04725 (EC 4.1.1.36), encoded by PPCDC. PMID 11923312, 13630913, 15893380, 4459135, 6061681. Rhea 16794, 16793; KEGG R03269; MetaNetX MNXR103098.
- (R)-4-phosphopantothenoyl-cysteine + ADP + H+ <=> ATP + N-pantothenoylcysteine in the cytosol. MAR04730 (EC 2.7.1.33), encoded by PANK3 or PANK2 or PANK1 or PANK4. PMID 10625688, 13630913, 15105273, 15659606, 16040613. KEGG R04391; MetaNetX MNXR95866.
- H+ + N-pantothenoylcysteine => CO2 + pantetheine in the cytosol. MAR04716 (EC 4.1.1.30), encoded by GCDH or SYCE2. PMID 13163064. KEGG R02972; MetaNetX MNXR103047.